Model Exported from COBRA Toolbox (emilpaulitz/PCM): Pyruvate metabolism
Organism: Arabidopsis thaliana
19 reactions and 16 genes.

1. (S)-Malate:NADP+ oxidoreductase(oxaloacetate-decarboxylating) (R00216), EC 1.1.1.40
   NADP+ + Malate → NADPH + CO2, carbon dioxide + Pyruvate  (chloroplast)
   Genes: T459_11025 or lcl_AYRZ02000008.1_prot_PHT74230.1_412

2. pyruvate:pyruvate acetaldehydetransferase (decarboxylating); (R00006), EC 2.2.1.6
   2 Pyruvate + H+, proton → CO2, carbon dioxide + 2-Acetolactate  (chloroplast)
   Genes: T459_12266 or lcl_AYRZ02000004.1_prot_PHT83823.1_1210

3. ATP:pyruvate,phosphate phosphotransferase (R00206), EC 2.7.9.1
   Adenosine 5-triphosphate + Orthophosphate + Pyruvate → Diphosphate, Pyrophosphate + Adenosine 5-monophosphate + Phosphoenolpyruvate + H+, proton  (chloroplast)
   Genes: lcl_AYRZ02000001.1_prot_PHT94976.1_2858

4. acetyl adenylate:CoA acetyltransferase (R00236), EC 6.2.1.1
   CoA + Acetyl adenylate ⇌ Adenosine 5-monophosphate + [FA0705] CoA 2:0 [Acetyl coenzyme A] + 2 H+, proton  (chloroplast)
   Genes: lcl_AYRZ02000002.1_prot_PHT92114.1_3161

5. acetyl-CoA:3-methyl-2-oxobutanoate C-acetyltransferase (thioester-hydrolysing, carboxymethyl-forming); (R01213), EC 2.3.3.13
   H2O, water + [FA0705] CoA 2:0 [Acetyl coenzyme A] + 3-Methyl-2-oxobutanoate → CoA + H+, proton + alpha-Isopropylmalate  (chloroplast)
   Genes: T459_03510 or T459_16615

6. oxaloacetate carboxy-lyase (pyruvate-forming) (R00217), EC 1.1.1.38, 1.1.1.40, 4.1.1.112
   Oxaloacetate + H+, proton → CO2, carbon dioxide + Pyruvate  (chloroplast)
   Genes: lcl_AYRZ02000008.1_prot_PHT74230.1_412

7. ATP:pyruvate,water phosphotransferase (R00199), EC 2.7.9.2
   H2O, water + Adenosine 5-triphosphate + Pyruvate → Orthophosphate + Adenosine 5-monophosphate + Phosphoenolpyruvate + 2 H+, proton  (chloroplast)
   Genes: GRMZM2G412611_T01.CDS
   Note: Evidence and GPR from Uniprot or BRENDA

8. ATP:acetate adenylyltransferase (R00316), EC 6.2.1.1
   Adenosine 5-triphosphate + Acetate + 2 H+, proton ⇌ Diphosphate, Pyrophosphate + Acetyl adenylate  (chloroplast)
   Genes: lcl_AYRZ02000002.1_prot_PHT92114.1_3161

9. (R)-S-Lactoylglutathione methylglyoxal-lyase (isomerizing) (R02530), EC 4.4.1.5
   (R)-S-Lactoylglutathione ⇌ Glutathione + H+, proton + Methylglyoxal  (chloroplast)
   Genes: AT1G67280

10. acetaldehyde:NAD+ oxidoreductase (CoA-acetylating) (R00228), EC 1.2.1.10
   NAD+ + CoA + Acetaldehyde ⇌ NADH + [FA0705] CoA 2:0 [Acetyl coenzyme A] + H+, proton  (chloroplast)
   Note: Imported from aragem model, gpr from Uniprot

11. phosphate:oxaloacetate carboxy-lyase (adding phosphate;phosphoenolpyruvate-forming) (R00345), EC 4.1.1.31
   Orthophosphate + Oxaloacetate + H+, proton → H2O, water + CO2, carbon dioxide + Phosphoenolpyruvate  (chloroplast)
   Note: Imported from aragem model, gpr from Uniprot

12. acetaldehyde:NAD+ oxidoreductase (R00710), EC 1.2.1.3, 1.2.1.5
   H2O, water + NAD+ + Acetaldehyde → NADH + Acetate + 2 H+, proton  (chloroplast)
   Genes: ALDH3I1
   Note: Imported from aragem model, gpr from Uniprot

13. acetaldehyde:NADP+ oxidoreductase (R00711), EC 1.2.1.4, 1.2.1.5
   H2O, water + NADP+ + Acetaldehyde → NADPH + Acetate + 2 H+, proton  (chloroplast)
   Note: Imported from aragem model, gpr from Uniprot

14. (S)-malate hydro-lyase (fumarate-forming) (R01082), EC 4.2.1.2
   Malate ⇌ H2O, water + Fumarate  (chloroplast)
   Genes: A0A178U603
   Note: Imported from aragem model, gpr from Uniprot

15. pyruvaldehyde:NAD+ oxidoreductase; (R00203), EC 1.2.1.22, 1.2.1.23
   H2O, water + NAD+ + Methylglyoxal → NADH + Pyruvate + 2 H+, proton  (chloroplast)
   Genes: GRMZM2G060800_T02.CDS or GRMZM2G060800_T01.CDS
   Note: Evidence and GPR from Uniprot or BRENDA

16. pyruvate:carbon-dioxide ligase (ADP-forming) (R00344), EC 6.4.1.1
   Adenosine 5-triphosphate + Pyruvate + Bicarbonate → Adenosine 5-diphosphate + Orthophosphate + Oxaloacetate + H+, proton  (chloroplast)
   Genes: Potri.010G183200 or Potri.008G074100
   Note: Evidence and GPR from Uniprot or BRENDA

17. 2-oxopropanal:NADP+ oxidoreductase (R00205), EC 1.2.1.49
   H2O, water + NADP+ + Methylglyoxal → NADPH + Pyruvate + 2 H+, proton  (chloroplast)
   Genes: GRMZM2G060800_T02.CDS or GRMZM2G060800_T01.CDS
   Note: Evidence and GPR from Uniprot or BRENDA

18. succinate:quinone oxidoreductase (R02164), EC 1.3.5.1
   Quinone + Succinate → 2 H+, proton + Fumarate + Hydroquinone  (chloroplast)
   Note: Imported from aragem model, gpr from Uniprot

19. (S)-malate:NAD+ oxidoreductase (decarboxylating) (R00214), EC 1.1.1.38, 1.1.1.39
   NAD+ + Malate → NADH + CO2, carbon dioxide + Pyruvate  (chloroplast)
   Note: Imported from aragem model, gpr from Uniprot